One subsystem of Lactobacillus parafarraginis F0439 (Tjmoutinho/Lactobacillus), a genome-scale metabolic model of Lentilactobacillus parafarraginis F0439: 3 reactions and 1 gene.
The model file names no subsystems; reactions are grouped by the subsystem or pathway that their identifiers have in BiGG, VMH, KEGG or MetaCyc, so a group may be only a fragment of its pathway.

1. rxn07680, EC 1.1.1.211, 1.1.1.35
   NAD + 3-Hydroxy-OPC8-CoA <=> NADH + H+ + 3-Oxo-OPC8-CoA  (cytosol)
   Genes: 797515_._3_._peg_._1158

2. rxn07688, EC 1.1.1.211, 1.1.1.35
   NAD + 3-Hydroxy-OPC4-CoA <=> NADH + H+ + 3-Oxo-OPC4-CoA  (cytosol)
   Genes: 797515_._3_._peg_._1158

3. rxn07684, EC 1.1.1.211, 1.1.1.35
   NAD + 3-Hydroxy-OPC6-CoA <=> NADH + H+ + 3-Oxo-OPC6-CoA  (cytosol)
   Genes: 797515_._3_._peg_._1158

Subsystem: alpha-Linolenic acid metabolism